Cardiolipin Biosynthesis CL(i-14:0/17:0/a-17:0/a-25:0) (SMP0691059)

Organism: Rattus norvegicus
Category: Metabolite Pathway / Metabolic
Propagated by homology from SMP0237498

Summary:
Cardiolipin (CL) is an important component of the inner mitochondrial membrane where it constitutes about 20% of the total lipid composition. It is essential for the optimal function of numerous enzymes that are involved in mitochondrial energy metabolism (Wikipedia). Cardiolipin biosynthesis occurs mainly in the mitochondria, but there also exists an alternative synthesis route for CDP-diacylglycerol that takes place in the endoplasmic reticulum. This second route may supplement this pathway. All membrane-localized enzymes are coloured dark green in the image. First, dihydroxyacetone phosphate (or glycerone phosphate) from glycolysis is used by the cytosolic enzyme glycerol-3-phosphate dehydrogenase [NAD(+)] to synthesize sn-glycerol 3-phosphate. Second, the mitochondrial outer membrane enzyme glycerol-3-phosphate acyltransferase esterifies an acyl-group to the sn-1 position of sn-glycerol 3-phosphate to form 1-acyl-sn-glycerol 3-phosphate (lysophosphatidic acid or LPA). Third, the enzyme 1-acyl-sn-glycerol-3-phosphate acyltransferase converts LPA into phosphatidic acid (PA or 1,2-diacyl-sn-glycerol 3-phosphate) by esterifying an acyl-group to the sn-2 position of the glycerol backbone. PA is then transferred to the inner mitochondrial membrane to continue cardiolipin synthesis. Fourth, magnesium-dependent phosphatidate cytidylyltransferase catalyzes the conversion of PA into CDP-diacylglycerol. Fifth, CDP-diacylglycerol--glycerol-3-phosphate 3-phosphatidyltransferase synthesizes phosphatidylglycerophosphate (PGP). Sixth, phosphatidylglycerophosphatase and protein-tyrosine phosphatase dephosphorylates PGP to form phosphatidylglycerol (PG). Last, cardiolipin synthase catalyzes the synthesis of cardiolipin by transferring a phosphatidyl group from a second CDP-diacylglycerol to PG. It requires a divalent metal cation cofactor.

References:
PMID 15057822, PMID 22673903, PMID 15489334, PMID 15632090